# Alanine, aspartate and glutamate metabolism - Mycobacterium sp. JLS
KEGG pathway mjl00250
Organism: Mycobacterium sp. JLS (Prokaryotes > Bacteria > Actinomycetota > Mycobacterium)
Genes are placed on KEGG's reference pathway by orthology. The organism may not use every step.
Class: Metabolism > Amino acid metabolism

GABA (gamma-Aminobutyrate) shunt (module M00027, complete in this genome)
Step 1: L-Glutamate => 4-Aminobutanoate. L-Glutamate <=> 4-Aminobutanoate + CO2 (R00261, EC 4.1.1.15). Catalysed by glutamate decarboxylase: Mjls_1172.
Step 2: 4-Aminobutanoate <=> Succinate semialdehyde. 4-Aminobutanoate + 2-Oxoglutarate <=> Succinate semialdehyde + L-Glutamate (R01648, EC 2.6.1.19). Catalysed by 4-aminobutyrate aminotransferase / (S)-3-amino-2-methylpropionate transaminase / 5-aminovalerate transaminase: Mjls_2313.
Step 3: Succinate semialdehyde => Succinate. Succinate semialdehyde + NAD+ + H2O <=> Succinate + NADH + H+ (R00713, EC 1.2.1.16). Catalysed by succinate-semialdehyde dehydrogenase / glutarate-semialdehyde dehydrogenase: Mjls_4713. Alternatively: Succinate semialdehyde + NADP+ + H2O <=> Succinate + NADPH + H+ (R00714, EC 1.2.1.16, 1.2.1.79). Catalysed by succinate-semialdehyde dehydrogenase / glutarate-semialdehyde dehydrogenase: Mjls_4713.

Further reactions
  L-Glutamate <=> Ammonia + 2-Oxoglutarate. L-Glutamate + NAD+ + H2O <=> 2-Oxoglutarate + Ammonia + NADH + H+ (R00243, EC 1.4.1.2). Catalysed by glutamate dehydrogenase: Mjls_3619.
  L-Glutamate <=> Ammonia + 2-Oxoglutarate. L-Glutamate + NADP+ + H2O <=> 2-Oxoglutarate + Ammonia + NADPH + H+ (R00248, EC 1.4.1.13, 1.4.1.4). Catalysed by glutamate dehydrogenase (NADP+): Mjls_4646; glutamate synthase (NADPH) large chain: Mjls_3060, Mjls_5445; glutamate synthase (NADPH) small chain: Mjls_5444, Mjls_3059.
  L-Glutamine + 2-Oxoglutarate => L-Glutamate. 2 L-Glutamate + NADP+ <=> L-Glutamine + 2-Oxoglutarate + NADPH + H+ (R00114, EC 1.4.1.13). Catalysed by glutamate synthase (NADPH) large chain: Mjls_3060, Mjls_5445; glutamate synthase (NADPH) small chain: Mjls_5444, Mjls_3059.
  L-Glutamate => L-Glutamine. ATP + L-Glutamate + Ammonia <=> ADP + Orthophosphate + L-Glutamine (R00253, EC 6.3.1.2). Catalysed by glutamine synthetase: Mjls_0223, Mjls_2040, Mjls_2784, Mjls_0501, Mjls_0876, Mjls_5260, Mjls_5723, Mjls_3331, Mjls_3339.
  L-Glutamine => Ammonia + L-Glutamate. L-Glutamine + H2O <=> L-Glutamate + Ammonia (R00256, EC 3.5.1.2, 6.3.5.5). Catalysed by carbamoyl-phosphate synthase large subunit: Mjls_2408; carbamoyl-phosphate synthase small subunit: Mjls_2407; phosphoribosylformylglycinamidine synthase subunit PurQ / glutaminase: Mjls_4935.
  L-Glutamine => Carbamoyl phosphate. 2 ATP + L-Glutamine + HCO3- + H2O <=> 2 ADP + Orthophosphate + L-Glutamate + Carbamoyl phosphate (R00575, EC 6.3.5.5). Catalysed by carbamoyl-phosphate synthase large subunit: Mjls_2408; carbamoyl-phosphate synthase small subunit: Mjls_2407.
  L-Glutamine => D-Glucosamine 6-phosphate. L-Glutamine + D-Fructose 6-phosphate <=> L-Glutamate + D-Glucosamine 6-phosphate (R00768, EC 2.6.1.16). Catalysed by glutamine---fructose-6-phosphate transaminase (isomerizing): Mjls_3363, Mjls_1166.
  L-Glutamine => 5-Phosphoribosylamine. 5-Phosphoribosylamine + Diphosphate + L-Glutamate <=> L-Glutamine + 5-Phospho-alpha-D-ribose 1-diphosphate + H2O (R01072, EC 2.4.2.14). Catalysed by amidophosphoribosyltransferase: Mjls_4924.
  (S)-1-Pyrroline-5-carboxylate <=> L-Glutamate. (S)-1-Pyrroline-5-carboxylate + NAD+ + 2 H2O <=> L-Glutamate + NADH + H+ (R00707, EC 1.2.1.88). Catalysed by 1-pyrroline-5-carboxylate dehydrogenase: Mjls_4256.
  (S)-1-Pyrroline-5-carboxylate <=> L-Glutamate. (S)-1-Pyrroline-5-carboxylate + NADP+ + 2 H2O <=> L-Glutamate + NADPH + H+ (R00708, EC 1.2.1.88). Catalysed by 1-pyrroline-5-carboxylate dehydrogenase: Mjls_4256.
  L-Alanine <=> Pyruvate. L-Alanine + 2-Oxoglutarate <=> Pyruvate + L-Glutamate (R00258, EC 2.6.1.2). Catalysed by alanine-synthesizing transaminase: Mjls_0428.
  Pyruvate => L-Alanine. L-Alanine + NAD+ + H2O <=> Pyruvate + Ammonia + NADH + H+ (R00396, EC 1.4.1.1). Catalysed by alanine dehydrogenase: Mjls_2087.
  L-Aspartate => Oxaloacetate. L-Aspartate + H2O + Oxygen <=> Oxaloacetate + Ammonia + Hydrogen peroxide (R00357, EC 1.4.3.16). Catalysed by L-aspartate oxidase: Mjls_3084.
  L-Asparagine => L-Aspartate. L-Asparagine + H2O <=> L-Aspartate + Ammonia (R00485, EC 3.5.1.1). Catalysed by L-asparaginase: Mjls_3114.
  L-Aspartate <=> L-Asparagine. ATP + L-Aspartate + L-Glutamine + H2O <=> AMP + Diphosphate + L-Asparagine + L-Glutamate (R00578, EC 6.3.5.4). Catalysed by asparagine synthase (glutamine-hydrolysing): Mjls_3310, Mjls_2038.
  L-Aspartate => N6-(1,2-Dicarboxyethyl)-AMP. GTP + IMP + L-Aspartate <=> GDP + Orthophosphate + N6-(1,2-Dicarboxyethyl)-AMP (R01135, EC 6.3.4.4). Catalysed by adenylosuccinate synthase: Mjls_0504.
  N6-(1,2-Dicarboxyethyl)-AMP => Fumarate. N6-(1,2-Dicarboxyethyl)-AMP <=> Fumarate + AMP (R01083, EC 4.3.2.2). Catalysed by adenylosuccinate lyase: Mjls_4949.
  L-Aspartate => N-Carbamoyl-L-aspartate. Carbamoyl phosphate + L-Aspartate <=> Orthophosphate + N-Carbamoyl-L-aspartate (R01397, EC 2.1.3.2). Catalysed by aspartate carbamoyltransferase catalytic subunit: Mjls_2404.
  L-Aspartate => N-(L-Arginino)succinate. ATP + L-Citrulline + L-Aspartate <=> AMP + Diphosphate + N-(L-Arginino)succinate (R01954, EC 6.3.4.5). Catalysed by argininosuccinate synthase: Mjls_2981.
  N-(L-Arginino)succinate => Fumarate. N-(L-Arginino)succinate <=> Fumarate + L-Arginine (R01086, EC 4.3.2.1). Catalysed by argininosuccinate lyase: Mjls_2980.

Modules complete in this genome
  GABA (gamma-Aminobutyrate) shunt (M00027)
